Streptomycin biosynthesis in Staphylococcus aureus subsp. aureus MSHR1132
Subsystem of Path2Models BMID000000141448, a genome-scale metabolic model of Staphylococcus aureus subsp. aureus MSHR1132. It holds 3 reactions and 3 genes.
The model assigns no subsystems; reactions are grouped by the KEGG pathway of their KEGG reaction, so a group may be only a fragment of its pathway. Arrows are two-way because the pipeline did not curate directions.

- H(+) + beta-D-glucose 6-phosphate(2-) + ADP <-> ATP + D-glucopyranose in the intracellular. ATP:D-glucose 6-phosphotransferase (EC 2.7.1.1, 2.7.1.2), encoded by SAMSHR1132_RS07270 [SAMSHR1132_13880]. KEGG R00299.
- H2O + 1D-myo-inositol 3-phosphate(2-) <-> myo-inositol + phosphate in the intracellular. 1D-myo-Inositol 3-phosphate phosphohydrolase (EC 3.1.3.25), encoded by SAMSHR1132_RS04990 [SAMSHR1132_09540]. KEGG R01187.
- beta-D-glucose 6-phosphate(2-) <-> alpha-D-glucose 1-phosphate(2-) in the intracellular. alpha-D-Glucose 1-phosphate 1,6-phosphomutase (EC 5.4.2.2, 5.4.2.5), encoded by SAMSHR1132_RS12270 [SAMSHR1132_23120]. KEGG R08639.